One subsystem of KBase model GCF_000202635.1, a genome-scale metabolic model of Microbacterium testaceum StLB037: 11 reactions and 16 genes.
The model file names no subsystems; reactions are grouped by the subsystem or pathway that their identifiers have in BiGG, VMH, KEGG or MetaCyc, so a group may be only a fragment of its pathway.

1. UDPglucose 4-epimerase, EC 5.1.3.2
   UDP-glucose <-> UDP-galactose  (cytosol)
   Genes: MTES_RS05060 and MTES_RS02785 and MTES_RS11840 and MTES_RS13050

2. UDP-D-galactopyranose furanomutase, EC 5.4.99.9
   UDP-galactose <-> UDP-D-galacto-1,4-furanose  (cytosol)
   Genes: MTES_RS02710

3. UTP:alpha-D-galactose-1-phosphate uridylyltransferase, EC 2.7.7.10
   UTP + D-Galactose 1-phosphate <-> PPi + UDP-galactose  (cytosol)
   Genes: MTES_RS10120

4. Galactitol-1-phosphate:NAD oxidoreductase, EC 1.1.1.-, 1.1.1.251
   NAD + Galactitol 1-phosphate <-> NADH + H+ + D-Tagatose 6-phosphate  (cytosol)
   Genes: MTES_RS12645

5. ATP:D-tagatose-6-phosphate 1-phosphotransferase, EC 2.7.1.11, 2.7.1.144, 2.7.1.56
   ATP + D-Tagatose 6-phosphate <-> ADP + H+ + D-Tagatose 1,6-biphosphate  (cytosol)
   Genes: MTES_RS15910 or MTES_RS01745

6. a-galactosidase (stachyose), EC 3.2.1.22
   H2O + Stachyose -> Galactose + Melitose  (cytosol)
   Genes: MTES_RS06590 and MTES_RS09880 and MTES_RS14180 and MTES_RS10160

7. melibiose galactohydrolase, EC 3.2.1.22
   H2O + Melibiose <-> D-Glucose + Galactose  (cytosol)
   Genes: MTES_RS09880 and MTES_RS06590 and MTES_RS14180 and MTES_RS10160

8. ATP:D-galactose 1-phosphotransferase, EC 2.7.1.6
   ATP + Galactose <-> ADP + H+ + D-Galactose 1-phosphate  (cytosol)
   Genes: MTES_RS10115

9. Raffinose galactohydrolase, EC 3.2.1.22
   H2O + Melitose -> Sucrose + Galactose  (cytosol)
   Genes: MTES_RS06590 and MTES_RS14180 and MTES_RS10160 and MTES_RS09880

10. Raffinose fructohydrolase, EC 3.2.1.26
   H2O + Melitose -> D-Fructose + Melibiose  (cytosol)
   Genes: MTES_RS10605 and MTES_RS05895

11. rxn03838, EC 3.2.1.22
   H2O + Manninotriose -> Galactose + Melibiose  (cytosol)
   Genes: MTES_RS09880 and MTES_RS06590 and MTES_RS14180 and MTES_RS10160

Subsystem: Galactose metabolism